1496.16373.PATRIC.KEGGprot.bhi (csbl/cdifficile_diet_interactions): Streptomycin biosynthesis
Organism: an organism or community that the file does not name
3 reactions and 13 genes.
The model file names no subsystems; reactions are grouped by the subsystem or pathway that their identifiers have in BiGG, VMH, KEGG or MetaCyc, so a group may be only a fragment of its pathway.
Identifiers like phy:AJ81_08215 are KEGG genes, often of other species, which seem to stand in for this genome's matching genes.

- L-Inositol + NAD ⇌ 2-Inosose + NADH + H+ in the cytosol. myo-Inositol:NAD+ 2-oxidoreductase (EC 1.1.1.18), encoded by phy:AJ81_08215 or str:Sterm_4008.
- D-Glucose + ATP ⇌ D-glucose-6-phosphate + ADP + H+ in the cytosol. Hexokinase (EC 2.7.1.1, 2.7.1.2), encoded by vil:CFK37_10350 or cdf:CD630_24590 or myl:C3E77_01360 or plw:D5F53_09795 or aqt:FN924_15425 or mfla:GO485_10425 or masw:AM586_23275 or upv:EJN92_03410 or pnr:AT302_01195 or bce:BC0441.
- dTDPglucose → dTDP-4-oxo-6-deoxy-D-glucose + H2O in the cytosol. Dtdp-Glucose 4,6-Dehydratase (EC 4.2.1.46), encoded by fus:HMPREF0409_01004.

Genes: phy:AJ81_08215, str:Sterm_4008, vil:CFK37_10350, cdf:CD630_24590, myl:C3E77_01360, plw:D5F53_09795, aqt:FN924_15425, mfla:GO485_10425, masw:AM586_23275, upv:EJN92_03410, pnr:AT302_01195, bce:BC0441, fus:HMPREF0409_01004